blankName (saracardoso/Metabolic_Models): Keratan sulfate biosynthesis
Organism: Homo sapiens
59 reactions and 22 genes.

1. MAR07335, EC 2.4.99.6
   CMP-N-acetylneuraminate + l2fn2m2masn -> CMP + H+ + keratan sulfate I biosynthesis, precursor 1  (Golgi apparatus)
   Genes: ST3GAL4 or ST3GAL3 Closed in the default model.

2. MAR07336
   keratan sulfate I biosynthesis, precursor 1 + UDP-N-acetylglucosamine -> H+ + keratan sulfate I biosynthesis, precursor 2 + UDP  (Golgi apparatus)
   Genes: B3GNT7 or B3GNT2 or B4GAT1 or QTGAL or B3GNT4 or B3GNT8 or B3GNT3 Closed in the default model.

3. MAR07337
   keratan sulfate I biosynthesis, precursor 2 + UDP-galactose -> H+ + keratan sulfate I biosynthesis, precursor 3 + UDP  (Golgi apparatus)
   Genes: B4GALT1 or B4GALT2 or B4GALT5 or B4GALT3 Closed in the default model.

4. MAR07338
   keratan sulfate I biosynthesis, precursor 3 + UDP-N-acetylglucosamine -> H+ + keratan sulfate I biosynthesis, precursor 4 + UDP  (Golgi apparatus)
   Genes: B3GNT7 or B3GNT2 or B4GAT1 or QTGAL or B3GNT4 or B3GNT8 or B3GNT3 Closed in the default model.

5. MAR07339, EC 2.8.2.-
   keratan sulfate I biosynthesis, precursor 4 + PAPS -> H+ + keratan sulfate I biosynthesis, precursor 5 + PAP  (Golgi apparatus)
   Genes: CHST5 or CHST4 or CHST2 or CHST6 Closed in the default model.

6. MAR07340
   keratan sulfate I biosynthesis, precursor 5 + UDP-galactose -> H+ + keratan sulfate I biosynthesis, precursor 6 + UDP  (Golgi apparatus)
   Genes: B4GALT1 or B4GALT2 or B4GALT5 or B4GALT3 Closed in the default model.

7. MAR07341
   keratan sulfate I biosynthesis, precursor 6 + UDP-N-acetylglucosamine -> H+ + keratan sulfate I biosynthesis, precursor 7 + UDP  (Golgi apparatus)
   Genes: B3GNT7 or B3GNT2 or B4GAT1 or QTGAL or B3GNT4 or B3GNT8 or B3GNT3 Closed in the default model.

8. MAR07342, EC 2.8.2.-
   keratan sulfate I biosynthesis, precursor 7 + PAPS -> H+ + keratan sulfate I biosynthesis, precursor 8 + PAP  (Golgi apparatus)
   Genes: CHST5 or CHST4 or CHST2 or CHST6 Closed in the default model.

9. MAR07343
   keratan sulfate I biosynthesis, precursor 8 + UDP-galactose -> H+ + keratan sulfate I biosynthesis, precursor 9 + UDP  (Golgi apparatus)
   Genes: B4GALT1 or B4GALT2 or B4GALT5 or B4GALT3 Closed in the default model.

10. MAR07344
   keratan sulfate I biosynthesis, precursor 9 + UDP-N-acetylglucosamine -> H+ + keratan sulfate I biosynthesis, precursor 10 + UDP  (Golgi apparatus)
   Genes: B3GNT7 or B3GNT2 or B4GAT1 or QTGAL or B3GNT4 or B3GNT8 or B3GNT3 Closed in the default model.

11. MAR07345, EC 2.8.2.-
   keratan sulfate I biosynthesis, precursor 10 + PAPS -> H+ + keratan sulfate I biosynthesis, precursor 11 + PAP  (Golgi apparatus)
   Genes: CHST5 or CHST4 or CHST2 or CHST6 Closed in the default model.

12. MAR07346
   keratan sulfate I biosynthesis, precursor 11 + UDP-galactose -> H+ + keratan sulfate I biosynthesis, precursor 12 + UDP  (Golgi apparatus)
   Genes: B4GALT1 or B4GALT2 or B4GALT5 or B4GALT3 Closed in the default model.

13. MAR07347
   keratan sulfate I biosynthesis, precursor 12 + UDP-N-acetylglucosamine -> H+ + keratan sulfate I biosynthesis, precursor 13 + UDP  (Golgi apparatus)
   Genes: B3GNT7 or B3GNT2 or B4GAT1 or QTGAL or B3GNT4 or B3GNT8 or B3GNT3 Closed in the default model.

14. MAR07348, EC 2.8.2.-
   keratan sulfate I biosynthesis, precursor 13 + PAPS -> H+ + keratan sulfate I biosynthesis, precursor 14 + PAP  (Golgi apparatus)
   Genes: CHST5 or CHST4 or CHST2 or CHST6 Closed in the default model.

15. MAR07349
   keratan sulfate I biosynthesis, precursor 14 + UDP-galactose -> H+ + keratan sulfate I biosynthesis, precursor 15 + UDP  (Golgi apparatus)
   Genes: B4GALT1 or B4GALT2 or B4GALT5 or B4GALT3 Closed in the default model.

16. MAR07350
   keratan sulfate I biosynthesis, precursor 15 + UDP-N-acetylglucosamine -> H+ + keratan sulfate I biosynthesis, precursor 16 + UDP  (Golgi apparatus)
   Genes: B3GNT7 or B3GNT2 or B4GAT1 or QTGAL or B3GNT4 or B3GNT8 or B3GNT3 Closed in the default model.

17. MAR07351, EC 2.8.2.-
   keratan sulfate I biosynthesis, precursor 16 + PAPS -> H+ + keratan sulfate I biosynthesis, precursor 17 + PAP  (Golgi apparatus)
   Genes: CHST5 or CHST4 or CHST2 or CHST6 Closed in the default model.

18. MAR07352
   keratan sulfate I biosynthesis, precursor 17 + UDP-galactose -> H+ + keratan sulfate I biosynthesis, precursor 18 + UDP  (Golgi apparatus)
   Genes: B4GALT1 or B4GALT2 or B4GALT5 or B4GALT3 Closed in the default model.

19. MAR07353
   keratan sulfate I biosynthesis, precursor 18 + UDP-N-acetylglucosamine -> H+ + keratan sulfate I biosynthesis, precursor 19 + UDP  (Golgi apparatus)
   Genes: B3GNT7 or B3GNT2 or B4GAT1 or QTGAL or B3GNT4 or B3GNT8 or B3GNT3 Closed in the default model.

20. MAR07354, EC 2.8.2.-
   keratan sulfate I biosynthesis, precursor 19 + PAPS -> H+ + keratan sulfate I biosynthesis, precursor 20 + PAP  (Golgi apparatus)
   Genes: CHST5 or CHST4 or CHST2 or CHST6 Closed in the default model.

21. MAR07355
   keratan sulfate I biosynthesis, precursor 20 + UDP-galactose -> H+ + keratan sulfate I biosynthesis, precursor 21 + UDP  (Golgi apparatus)
   Genes: B4GALT1 or B4GALT2 or B4GALT5 or B4GALT3 Closed in the default model.

22. MAR07356
   keratan sulfate I biosynthesis, precursor 21 + UDP-N-acetylglucosamine -> H+ + keratan sulfate I biosynthesis, precursor 22 + UDP  (Golgi apparatus)
   Genes: B3GNT7 or B3GNT2 or B4GAT1 or QTGAL or B3GNT4 or B3GNT8 or B3GNT3 Closed in the default model.

23. MAR07357, EC 2.8.2.-
   keratan sulfate I biosynthesis, precursor 22 + PAPS -> H+ + keratan sulfate I biosynthesis, precursor 23 + PAP  (Golgi apparatus)
   Genes: CHST5 or CHST4 or CHST2 or CHST6 Closed in the default model.

24. MAR07358
   keratan sulfate I biosynthesis, precursor 23 + UDP-galactose -> H+ + keratan sulfate I biosynthesis, precursor 24 + UDP  (Golgi apparatus)
   Genes: B4GALT1 or B4GALT2 or B4GALT5 or B4GALT3 Closed in the default model.

25. MAR07359
   keratan sulfate I biosynthesis, precursor 24 + UDP-N-acetylglucosamine -> H+ + keratan sulfate I biosynthesis, precursor 25 + UDP  (Golgi apparatus)
   Genes: B3GNT7 or B3GNT2 or B4GAT1 or QTGAL or B3GNT4 or B3GNT8 or B3GNT3 Closed in the default model.

26. MAR07360, EC 2.8.2.-
   keratan sulfate I biosynthesis, precursor 25 + PAPS -> H+ + keratan sulfate I biosynthesis, precursor 26 + PAP  (Golgi apparatus)
   Genes: CHST5 or CHST4 or CHST2 or CHST6 Closed in the default model.

27. MAR07361
   keratan sulfate I biosynthesis, precursor 26 + UDP-galactose -> H+ + keratan sulfate I biosynthesis, precursor 27 + UDP  (Golgi apparatus)
   Genes: B4GALT1 or B4GALT2 or B4GALT5 or B4GALT3 Closed in the default model.

28. MAR07362
   keratan sulfate I biosynthesis, precursor 27 + UDP-N-acetylglucosamine -> H+ + keratan sulfate I biosynthesis, precursor 28 + UDP  (Golgi apparatus)
   Genes: B3GNT7 or B3GNT2 or B4GAT1 or QTGAL or B3GNT4 or B3GNT8 or B3GNT3 Closed in the default model.

29. MAR07363, EC 2.8.2.-
   keratan sulfate I biosynthesis, precursor 28 + PAPS -> H+ + keratan sulfate I biosynthesis, precursor 29 + PAP  (Golgi apparatus)
   Genes: CHST5 or CHST4 or CHST2 or CHST6 Closed in the default model.

30. MAR07364
   keratan sulfate I biosynthesis, precursor 29 + UDP-galactose -> H+ + keratan sulfate I biosynthesis, precursor 30 + UDP  (Golgi apparatus)
   Genes: B4GALT1 or B4GALT2 or B4GALT5 or B4GALT3 Closed in the default model.

31. MAR07365
   keratan sulfate I biosynthesis, precursor 30 + UDP-N-acetylglucosamine -> H+ + keratan sulfate I biosynthesis, precursor 31 + UDP  (Golgi apparatus)
   Genes: B3GNT7 or B3GNT2 or B4GAT1 or QTGAL or B3GNT4 or B3GNT8 or B3GNT3 Closed in the default model.

32. MAR07366, EC 2.8.2.-
   keratan sulfate I biosynthesis, precursor 31 + PAPS -> H+ + keratan sulfate I biosynthesis, precursor 32 + PAP  (Golgi apparatus)
   Genes: CHST5 or CHST4 or CHST2 or CHST6 Closed in the default model.

33. MAR07367
   keratan sulfate I biosynthesis, precursor 32 + UDP-galactose -> H+ + keratan sulfate I biosynthesis, precursor 33 + UDP  (Golgi apparatus)
   Genes: B4GALT1 or B4GALT2 or B4GALT5 or B4GALT3 Closed in the default model.

34. MAR07368
   keratan sulfate I biosynthesis, precursor 33 + UDP-N-acetylglucosamine -> H+ + keratan sulfate I biosynthesis, precursor 34 + UDP  (Golgi apparatus)
   Genes: B3GNT7 or B3GNT2 or B4GAT1 or QTGAL or B3GNT4 or B3GNT8 or B3GNT3 Closed in the default model.

35. MAR07369, EC 2.8.2.-
   keratan sulfate I biosynthesis, precursor 34 + PAPS -> H+ + keratan sulfate I biosynthesis, precursor 35 + PAP  (Golgi apparatus)
   Genes: CHST5 or CHST4 or CHST2 or CHST6 Closed in the default model.

36. MAR07370
   keratan sulfate I biosynthesis, precursor 35 + UDP-galactose -> H+ + keratan sulfate I biosynthesis, precursor 36 + UDP  (Golgi apparatus)
   Genes: B4GALT1 or B4GALT2 or B4GALT5 or B4GALT3 Closed in the default model.

37. MAR07371, EC 2.8.2.17, 2.8.2.21
   keratan sulfate I biosynthesis, precursor 36 + PAPS -> H+ + keratan sulfate I + PAP  (Golgi apparatus)
   Genes: CHST3 or CHST7 or CHST1 Closed in the default model.

38. MAR07442, EC 2.4.99.4
   CMP-N-acetylneuraminate + core 2 -> CMP + H+ + keratan sulfate II biosynthesis, precursor 1  (Golgi apparatus)
   Genes: ST3GAL1 or ST3GAL4 or ST3GAL2

39. MAR07443
   keratan sulfate II biosynthesis, precursor 1 + UDP-galactose -> H+ + keratan sulfate II biosynthesis, precursor 2 + UDP  (Golgi apparatus)
   Genes: B4GALT1 or B4GALT2 or B4GALT5 or B4GALT3

40. MAR07444
   keratan sulfate II biosynthesis, precursor 2 + UDP-N-acetylglucosamine -> H+ + keratan sulfate II biosynthesis, precursor 3 + UDP  (Golgi apparatus)
   Genes: B3GNT7 or B3GNT2 or B4GAT1 or QTGAL or B3GNT4 or B3GNT8 or B3GNT3

41. MAR07445
   keratan sulfate II biosynthesis, precursor 3 + UDP-galactose -> H+ + keratan sulfate II biosynthesis, precursor 4 + UDP  (Golgi apparatus)
   Genes: B4GALT1 or B4GALT2 or B4GALT5 or B4GALT3

42. MAR07446
   keratan sulfate II biosynthesis, precursor 4 + UDP-N-acetylglucosamine -> H+ + keratan sulfate II biosynthesis, precursor 5 + UDP  (Golgi apparatus)
   Genes: B3GNT7 or B3GNT2 or B4GAT1 or QTGAL or B3GNT4 or B3GNT8 or B3GNT3

43. MAR07447, EC 2.8.2.-
   keratan sulfate II biosynthesis, precursor 5 + PAPS -> H+ + keratan sulfate II biosynthesis, precursor 6 + PAP  (Golgi apparatus)
   Genes: CHST5 or CHST4 or CHST2 or CHST6

44. MAR07448
   keratan sulfate II biosynthesis, precursor 6 + UDP-galactose -> H+ + keratan sulfate II biosynthesis, precursor 7 + UDP  (Golgi apparatus)
   Genes: B4GALT1 or B4GALT2 or B4GALT5 or B4GALT3

45. MAR07449
   keratan sulfate II biosynthesis, precursor 7 + UDP-N-acetylglucosamine -> H+ + keratan sulfate II biosynthesis, precursor 8 + UDP  (Golgi apparatus)
   Genes: B3GNT7 or B3GNT2 or B4GAT1 or QTGAL or B3GNT4 or B3GNT8 or B3GNT3

46. MAR07450, EC 2.8.2.-
   keratan sulfate II biosynthesis, precursor 8 + PAPS -> H+ + keratan sulfate II biosynthesis, precursor 9 + PAP  (Golgi apparatus)
   Genes: CHST5 or CHST4 or CHST2 or CHST6

47. MAR07451
   keratan sulfate II biosynthesis, precursor 9 + UDP-galactose -> H+ + keratan sulfate II biosynthesis, precursor 10 + UDP  (Golgi apparatus)
   Genes: B4GALT1 or B4GALT2 or B4GALT5 or B4GALT3

48. MAR07452, EC 2.8.2.17, 2.8.2.21
   keratan sulfate II biosynthesis, precursor 10 + PAPS -> H+ + keratan sulfate II (core 2-linked) + PAP  (Golgi apparatus)
   Genes: CHST3 or CHST7 or CHST1

49. MAR07471
   core 4 + 2 UDP-galactose -> 2 H+ + keratan sulfate II (core 4-linked), biosynthesis, precursor 1 + 2 UDP  (Golgi apparatus)
   Genes: B4GALT1 or B4GALT2 or B4GALT5 or B4GALT3

50. MAR07472, EC 2.4.99.4
   CMP-N-acetylneuraminate + keratan sulfate II (core 4-linked), biosynthesis, precursor 1 -> CMP + H+ + keratan sulfate II (core 4-linked), biosynthesis, precursor 2  (Golgi apparatus)
   Genes: ST3GAL1 or ST3GAL4 or ST3GAL2

51. MAR07473
   keratan sulfate II (core 4-linked), biosynthesis, precursor 2 + UDP-N-acetylglucosamine -> H+ + keratan sulfate II (core 4-linked), biosynthesis, precursor 3 + UDP  (Golgi apparatus)
   Genes: B3GNT7 or B3GNT2 or B4GAT1 or QTGAL or B3GNT4 or B3GNT8 or B3GNT3

52. MAR07474
   keratan sulfate II (core 4-linked), biosynthesis, precursor 3 + UDP-galactose -> H+ + keratan sulfate II (core 4-linked), biosynthesis, precursor 4 + UDP  (Golgi apparatus)
   Genes: B4GALT1 or B4GALT2 or B4GALT5 or B4GALT3

53. MAR07475
   keratan sulfate II (core 4-linked), biosynthesis, precursor 4 + UDP-N-acetylglucosamine -> H+ + keratan sulfate II (core 4-linked), biosynthesis, precursor 5 + UDP  (Golgi apparatus)
   Genes: B3GNT7 or B3GNT2 or B4GAT1 or QTGAL or B3GNT4 or B3GNT8 or B3GNT3

54. MAR07476, EC 2.8.2.-
   keratan sulfate II (core 4-linked), biosynthesis, precursor 5 + PAPS -> H+ + keratan sulfate II (core 4-linked), biosynthesis, precursor 6 + PAP  (Golgi apparatus)
   Genes: CHST5 or CHST4 or CHST2 or CHST6

55. MAR07477
   keratan sulfate II (core 4-linked), biosynthesis, precursor 6 + UDP-galactose -> H+ + keratan sulfate II (core 4-linked), biosynthesis, precursor 7 + UDP  (Golgi apparatus)
   Genes: B4GALT1 or B4GALT2 or B4GALT5 or B4GALT3

56. MAR07478
   keratan sulfate II (core 4-linked), biosynthesis, precursor 7 + UDP-N-acetylglucosamine -> H+ + keratan sulfate II (core 4-linked), biosynthesis, precursor 8 + UDP  (Golgi apparatus)
   Genes: B3GNT7 or B3GNT2 or B4GAT1 or QTGAL or B3GNT4 or B3GNT8 or B3GNT3

57. MAR07479, EC 2.8.2.-
   keratan sulfate II (core 4-linked), biosynthesis, precursor 8 + PAPS -> H+ + keratan sulfate II (core 4-linked), biosynthesis, precursor 9 + PAP  (Golgi apparatus)
   Genes: CHST5 or CHST4 or CHST2 or CHST6

58. MAR07480
   keratan sulfate II (core 4-linked), biosynthesis, precursor 9 + UDP-galactose -> H+ + keratan sulfate II (core 4-linked), biosynthesis, precursor 10 + UDP  (Golgi apparatus)
   Genes: B4GALT1 or B4GALT2 or B4GALT5 or B4GALT3

59. MAR07481, EC 2.8.2.17, 2.8.2.21
   keratan sulfate II (core 4-linked), biosynthesis, precursor 10 + PAPS -> H+ + keratan sulfate II (core 4-linked) + PAP  (Golgi apparatus)
   Genes: CHST3 or CHST7 or CHST1

Genes: ST3GAL4, ST3GAL3, B3GNT7, B3GNT2, B4GAT1, QTGAL, B3GNT4, B3GNT8, B3GNT3, B4GALT1, B4GALT2, B4GALT5, B4GALT3, CHST5, CHST4, CHST2, CHST6, CHST3, CHST7, CHST1, ST3GAL1, ST3GAL2